# Glycolysis / Gluconeogenesis - Xylella fastidiosa MUL0034
KEGG pathway xfl00010
Organism: Xylella fastidiosa MUL0034 (Prokaryotes > Bacteria > other Gammaproteobacteria > Xylella)
Projected from a reference pathway through KEGG orthologs, so not all of it need apply to this organism.
Only part of this genome's gene assignments is listed here.
Class: Metabolism > Carbohydrate metabolism

Pyruvate oxidation, pyruvate => acetyl-CoA (module M00307, complete in this genome)
(1) Pyruvate + Thiamin diphosphate => 2-(alpha-Hydroxyethyl)thiamine diphosphate. Pyruvate + Thiamin diphosphate <=> 2-(alpha-Hydroxyethyl)thiamine diphosphate + CO2 (R00014, EC 1.2.4.1). Catalysed by pyruvate dehydrogenase E1 component: aceE (P303_07270).
(2) 2-(alpha-Hydroxyethyl)thiamine diphosphate + Enzyme N6-(lipoyl)lysine <=> [Dihydrolipoyllysine-residue acetyltransferase] S-acetyldihydrolipoyllysine + Thiamin diphosphate (R03270, EC 1.2.4.1). Catalysed by pyruvate dehydrogenase E1 component: aceE.
(3) [Dihydrolipoyllysine-residue acetyltransferase] S-acetyldihydrolipoyllysine <=> Acetyl-CoA + Enzyme N6-(dihydrolipoyl)lysine. Acetyl-CoA + Enzyme N6-(dihydrolipoyl)lysine <=> CoA + [Dihydrolipoyllysine-residue acetyltransferase] S-acetyldihydrolipoyllysine (R02569, EC 2.3.1.12). Catalysed by pyruvate dehydrogenase E2 component (dihydrolipoyllysine-residue acetyltransferase): P303_00810.
* Alternative to steps 1-3: Pyruvate => Acetyl-CoA. Pyruvate + CoA + NAD+ <=> Acetyl-CoA + CO2 + NADH + H+ (R00209, EC 1.2.1.104). Catalysed by pyruvate dehydrogenase E1 component: aceE; dihydrolipoyl dehydrogenase: P303_00805, P303_03750; pyruvate dehydrogenase E2 component (dihydrolipoyllysine-residue acetyltransferase): P303_00810.
(4) Enzyme N6-(dihydrolipoyl)lysine <=> Enzyme N6-(lipoyl)lysine. Enzyme N6-(dihydrolipoyl)lysine + NAD+ <=> Enzyme N6-(lipoyl)lysine + NADH + H+ (R07618, EC 1.8.1.4). Catalysed by dihydrolipoyl dehydrogenase: P303_00805, P303_03750.

Glycolysis (Embden-Meyerhof pathway), glucose => pyruvate (module M00001, partly present)
(1) alpha-D-Glucose => alpha-D-Glucose 6-phosphate. ATP + alpha-D-Glucose <=> ADP + alpha-D-Glucose 6-phosphate (R01786, EC 2.7.1.2). Catalysed by glucokinase: P303_01185, P303_03325.
(2) alpha-D-Glucose 6-phosphate <=> D-Fructose 6-phosphate (R13199, EC 5.3.1.9). Catalysed by glucose-6-phosphate isomerase: P303_10925.
(3) D-Fructose 6-phosphate => D-Fructose 1,6-bisphosphate. ATP + D-Fructose 6-phosphate <=> ADP + D-Fructose 1,6-bisphosphate (R00756, EC 2.7.1.11). Catalysed by ATP-dependent phosphofructokinase / diphosphate-dependent phosphofructokinase: P303_10720.
(4) D-Fructose 1,6-bisphosphate <=> Glycerone phosphate + D-Glyceraldehyde 3-phosphate (R01068, EC 4.1.2.13). Catalysed by fructose-bisphosphate aldolase, class I: P303_00625.
(5) Glycerone phosphate <=> D-Glyceraldehyde 3-phosphate. D-Glyceraldehyde 3-phosphate <=> Glycerone phosphate (R01015, EC 5.3.1.1). Catalysed by triosephosphate isomerase (TIM): P303_10580.
(6) D-Glyceraldehyde 3-phosphate <=> 3-Phospho-D-glyceroyl phosphate. D-Glyceraldehyde 3-phosphate + Orthophosphate + NAD+ <=> 3-Phospho-D-glyceroyl phosphate + NADH + H+ (R01061, EC 1.2.1.12). Catalysed by glyceraldehyde 3-phosphate dehydrogenase (phosphorylating): P303_08210.
(7) 3-Phospho-D-glyceroyl phosphate <=> 3-Phospho-D-glycerate. Reaction R01512.
(8) 3-Phospho-D-glycerate <=> 2-Phospho-D-glycerate. 2-Phospho-D-glycerate <=> 3-Phospho-D-glycerate (R01518, EC 5.4.2.11). Catalysed by 2,3-bisphosphoglycerate-dependent phosphoglycerate mutase: gpmA (P303_04715).
(9) 2-Phospho-D-glycerate <=> Phosphoenolpyruvate. 2-Phospho-D-glycerate <=> Phosphoenolpyruvate + H2O (R00658, EC 4.2.1.11). Catalysed by enolase 1/2/3: eno (P303_02275).
(10) Phosphoenolpyruvate => Pyruvate. ATP + Pyruvate <=> ADP + Phosphoenolpyruvate (R00200, EC 2.7.1.40). Catalysed by pyruvate kinase: P303_00615.

Further reactions
* beta-D-Glucose => beta-D-Glucose 6-phosphate. ATP + beta-D-Glucose <=> ADP + beta-D-Glucose 6-phosphate (R01600, EC 2.7.1.2). Catalysed by glucokinase: P303_01185, P303_03325.
* alpha-D-Glucose 6-phosphate <=> beta-D-Glucose 6-phosphate (R02739, EC 5.1.3.15, 5.3.1.9). Catalysed by glucose-6-phosphate 1-epimerase: P303_06235; glucose-6-phosphate isomerase: P303_10925.
* alpha-D-Glucose 6-phosphate <=> beta-D-Fructose 6-phosphate (R02740, EC 5.3.1.9). Catalysed by glucose-6-phosphate isomerase: P303_10925.
* D-Fructose 6-phosphate <=> D-Fructose 1,6-bisphosphate. Diphosphate + D-Fructose 6-phosphate <=> Orthophosphate + D-Fructose 1,6-bisphosphate (R00764, EC 2.7.1.90). Catalysed by ATP-dependent phosphofructokinase / diphosphate-dependent phosphofructokinase: P303_10720.
* Pyruvate <=> Phosphoenolpyruvate. ATP + Pyruvate + H2O <=> AMP + Phosphoenolpyruvate + Orthophosphate (R00199, EC 2.7.9.2). Catalysed by pyruvate, water dikinase: P303_02160.
* Acetate => Acetyl-CoA. ATP + Acetate + CoA <=> AMP + Diphosphate + Acetyl-CoA (R00235, EC 6.2.1.1). Catalysed by acetyl-CoA synthetase: P303_06170.
* Ethanol <=> Acetaldehyde. Ethanol + NADP+ <=> Acetaldehyde + NADPH + H+ (R00746, EC 1.1.1.2). Catalysed by alcohol dehydrogenase (NADP+): P303_01600, P303_06760.
* D-Glucose 1-phosphate <=> alpha-D-Glucose 6-phosphate (R00959, EC 5.4.2.2). Catalysed by phosphomannomutase / phosphoglucomutase: P303_10770, P303_11310.

Modules complete in this genome
* Pyruvate oxidation, pyruvate => acetyl-CoA (M00307)
